AGORA2 Bacteroides vulgatus ERR1204045: Pyrimidine catabolism
Organism: Bacteroides vulgatus ERR1204045
9 reactions and 7 genes.

reaction | equation | compartment | EC | gene rule | PMID
DCMPDA: DCMP Deaminase | dCMP + H2O + H+ <=> dUMP + Ammonium | cytosol | 3.5.4.12 | ERR1204045.contigs.RAST.CDS.3903 | -
NTD1: 5-Nucleotidase (dUMP) | dUMP + H2O => Deoxyuridine + phosphate | cytosol | 3.1.3.5, 3.1.3.89 | (ERR1204045.contigs.RAST.CDS.622 or ERR1204045.contigs.RAST.CDS.3790 or ERR1204045.contigs.RAST.CDS.621) or ERR1204045.contigs.RAST.CDS.1128 | -
DUTPDP: DUTP Diphosphatase | dUTP + H2O => dUMP + H+ + Diphosphate | cytosol | 3.6.1.-, 3.6.1.23, 3.6.1.9 | ERR1204045.contigs.RAST.CDS.546 | -
NTD2: 5-Nucleotidase (UMP) | H2O + UMP => phosphate + Uridine | cytosol | 3.1.3.5 | ERR1204045.contigs.RAST.CDS.621 or ERR1204045.contigs.RAST.CDS.622 or ERR1204045.contigs.RAST.CDS.3790 | -
NTD3: 5-Nucleotidase (dCMP) | dCMP + H2O => Deoxycytidine + phosphate | cytosol | 3.1.3.5, 3.1.3.89 | ERR1204045.contigs.RAST.CDS.622 or ERR1204045.contigs.RAST.CDS.3790 or ERR1204045.contigs.RAST.CDS.621 | -
DCYTD: Deoxycytidine Deaminase | Deoxycytidine + H2O + H+ => Deoxyuridine + Ammonium | cytosol | 3.5.4.5 | ERR1204045.contigs.RAST.CDS.4529 | -
NTD4: 5-Nucleotidase (CMP) | CMP + H2O => Cytidine + phosphate | cytosol | 3.1.3.5, 3.1.3.91 | ERR1204045.contigs.RAST.CDS.621 or ERR1204045.contigs.RAST.CDS.3790 or ERR1204045.contigs.RAST.CDS.622 | -
CYTD: Cytidine Deaminase | Cytidine + H2O + H+ => Ammonium + Uridine | cytosol | 3.5.4.5 | ERR1204045.contigs.RAST.CDS.4529 | -
NTD5: 5-Nucleotidase (dTMP) | dTMP + H2O => phosphate + Thymidine | cytosol | 3.1.3.35, 3.1.3.5, 3.1.3.89 | ERR1204045.contigs.RAST.CDS.622 or ERR1204045.contigs.RAST.CDS.3790 or ERR1204045.contigs.RAST.CDS.621 | -